*Aminosugars metabolism in Leishmania major
Subsystem of all_models_refined (auz107/DS_Lab), a genome-scale metabolic model of Leishmania major. It holds 6 reactions and 6 genes.

1. glucosamine-6-phosphate deaminase; glycosomal
   D Glucosamine 6 phosphate + H2O ⇌ D Fructose 6 phosphate + Ammonium  (peroxisome)
   Genes: LmjF32.3260

2. glutamine-fructose-6-phosphate transaminase
   D Fructose 6 phosphate + L Glutamine ⇌ D Glucosamine 6 phosphate + L Glutamate  (cytosol)
   Genes: LmjF06.0950

3. N-acetylglucosamine-6-phosphate synthase
   Acetyl CoA + D Glucosamine 6 phosphate → N Acetyl D glucosamine 6 phosphate + CoA + H  (cytosol)
   Genes: LmjF28.3005

4. phosphoacetylglucosamine mutase, EC 5.4.2.3
   N Acetyl D glucosamine 6 phosphate ⇌ N Acetyl D glucosamine 1 phosphate  (cytosol)
   Genes: LmjF07.0805

5. UDP-N-acetylglucosamine diphosphorylase
   N Acetyl D glucosamine 1 phosphate + H + UTP ⇌ Diphosphate + UDP N acetyl D glucosamine  (cytosol)
   Genes: LmjF33.2520

6. N-acetylglucosamine-6-phosphate deacetylase, EC 3.5.1.25
   N Acetyl D glucosamine 6 phosphate + H2O → Acetate + D Glucosamine 6 phosphate  (cytosol)
   Genes: LmjF36.0040

Genes: LmjF28.3005, LmjF07.0805, LmjF36.0040, LmjF32.3260, LmjF06.0950, LmjF33.2520